Dioxin degradation in Rhizobium tropici CIAT 899
Subsystem of Path2Models BMID000000142381, a genome-scale metabolic model of Rhizobium tropici CIAT 899. It holds 5 reactions and 2 genes.
The model assigns no subsystems; reactions are grouped by the KEGG pathway of their KEGG reaction, so a group may be only a fragment of its pathway. Arrows are two-way because the pipeline did not curate directions.

1. biphenyl,NADH2:oxygen oxidoreductase (2,3-hydroxylating) (MNXR6788_i), EC 1.14.12.18
   H(+) + NADH(2-) + biphenyl + dioxygen <-> (1S,2R)-3-phenylcyclohexa-3,5-diene-1,2-diol + NAD(+)  (intracellular)
   Genes: RTCIAT899_PC07060

2. biphenyl,NADH:oxygen oxidoreductase (2,3-hydroxylating) (MNXR15995_i), EC 1.14.12.18
   H(+) + biphenyl + dioxygen + NADPH <-> (1S,2R)-3-phenylcyclohexa-3,5-diene-1,2-diol + NADP(+)  (intracellular)
   Genes: RTCIAT899_PC07060

3. R05262 (MNXR15994_i), EC 1.14.12.18
   H(+) + dioxygen + NADPH + 4-chlorobiphenyl <-> NADP(+) + (1S,2R)-3-(4-chlorophenyl)cyclohexa-3,5-diene-1,2-diol  (intracellular)
   Genes: RTCIAT899_PC07060

4. biphenyl,NADH:oxygen oxidoreductase (2,3-hydroxylating) (MNXR15993_i), EC 1.14.12.18
   H(+) + NADH(2-) + dioxygen + 4-chlorobiphenyl <-> (1S,2R)-3-(4-chlorophenyl)cyclohexa-3,5-diene-1,2-diol + NAD(+)  (intracellular)
   Genes: RTCIAT899_PC07060

5. R03966 (MNXR59574_i), EC 5.3.2.-, 5.3.2.6
   (3E)-2-oxohex-3-enedioate <-> (3E)-2-oxohex-3-enedioate  (intracellular)
   Genes: RTCIAT899_PC03405

Genes: RTCIAT899_PC03405, RTCIAT899_PC07060